Purine metabolism in Bifidobacteriaceae bacterium GH005
Subsystem of 2026092.4 (emmamglass/bacterialvaginosis_interactions), a genome-scale metabolic model of Bifidobacteriaceae bacterium GH005. It holds 63 reactions and 52 genes.
The model file names no subsystems; reactions are grouped by the subsystem or pathway that their identifiers have in BiGG, VMH, KEGG or MetaCyc, so a group may be only a fragment of its pathway.
Identifiers like syf:Synpcc7942_2454 are KEGG genes, often of other species, which seem to stand in for this genome's matching genes.

reaction | equation | compartment | EC | gene rule | PMID
1-(5'-Phosphoribosyl)-5-Amino-4-Imidazolecarboxamide:Pyrophosphate Phosphoribosyltransferase | 5-Amino-4-imidazolecarboxyamide + PRPP => AICAR + PPi + H+ | cytosol | 2.4.2.7 | syf:Synpcc7942_2454 or gva:HMPREF0424_0834 | -
10-Formyltetrahydrofolate:5'-phosphoribosyl-5-amino-4- | 10-Formyltetrahydrofolate + AICAR <=> Tetrahydrofolate + FAICAR | cytosol | 2.1.2.3 | gva:HMPREF0424_0832 | -
Phosphoribosylglycinamide Formyltransferase | 10-Formyltetrahydrofolate + GAR <=> H+ + Tetrahydrofolate + N-Formyl-GAR | cytosol | 2.1.2.2 | gva:HMPREF0424_1029 | -
Phosphoribosylformylglycinamidine Synthase | H2O + ATP + L-Glutamine + N-Formyl-GAR => ADP + Phosphate + L-Glutamate + H+ + 5'-Phosphoribosylformylglycinamidine | cytosol | 6.3.5.3 | gva:HMPREF0424_1031 | -
Phosphoribosylformylglycinamidine Cyclo-Ligase | 5'-Phosphoribosylformylglycinamidine + ATP <=> AIR + ADP + Phosphate + H+ | cytosol | 6.3.3.1 | gva:HMPREF0424_1033 or erm:EYR00_11420 | -
5-Amino-1-(5-Phospho-D-Ribosyl)Imidazole:Carbon-Dioxide Ligase (Adp-Forming) | ATP + H2CO3 + AIR => 5-phosphoribosyl-5-carboxyaminoimidazole + ADP + Phosphate + 2 H+ | cytosol | 6.3.4.18 | gva:HMPREF0424_1039 | -
IMP 1,2-hydrolase (decyclizing) | FAICAR => H2O + IMP | cytosol | 2.1.2.3, 3.5.4.10 | gva:HMPREF0424_0832 | -
IMP dehydrogenase | H2O + NAD + IMP <=> NADH + H+ + XMP | cytosol | 1.1.1.205 | gva:HMPREF0424_1082 or gva:HMPREF0424_0814 | -
Gmp Synthetase | ATP + NH3 + XMP => PPi + AMP + 3 H+ + GMP | cytosol | 6.3.4.1, 6.3.5.2 | gva:HMPREF0424_0626 | -
Guanylate Kinase | ATP + H+ + GMP <=> ADP + GDP | cytosol | 2.7.4.8 | gva:HMPREF0424_0915 | -
5'-AMP nucleotidase | H2O + GMP <=> Guanosine + Phosphate | cytosol | 3.1.3.5 | bana:BARAN1_0251 | -
Guanosine ribohydrolase | H2O + Guanosine <=> Guanine + beta-D-Ribofuranose | cytosol | 3.2.2.1 | gvg:HMPREF0421_21146 | -
Diphosphate 5-Phospho-Alpha-D-Ribosyltransferase | Guanine + PRPP => GMP + PPi + H+ | cytosol | 2.4.2.22, 2.4.2.7, 2.4.2.8 | syf:Synpcc7942_2454 or gva:HMPREF0424_1133 or gva:HMPREF0424_0364 or gva:HMPREF0424_0834 | -
Guanine Deaminase | H2O + H+ + Guanine => NH3 + XAN | cytosol | 3.5.4.3 | rru:Rru_A0650 | -
Xmp:Pyrophosphate Phosphoribosyltransferase | XAN + PRPP => XMP + PPi + H+ | cytosol | 2.4.2.22, 2.4.2.8 | gva:HMPREF0424_1133 or gva:HMPREF0424_0364 | -
GMP synthase | H2O + ATP + L-Glutamine + XMP => PPi + AMP + L-Glutamate + 3 H+ + GMP | cytosol | 6.3.5.2 | gva:HMPREF0424_0626 | -
Xanthosine 5'-Phosphate Phosphohydrolase | H2O + XMP => Xanthosine + Phosphate | cytosol | 3.1.3.5 | bana:BARAN1_0251 | -
RXN0-363 | H2O + Xanthosine <=> D-Ribose + XAN | cytosol | 3.2.2.1, 3.2.2.8 | gvg:HMPREF0421_21146 | -
Inosinase | H2O + Inosine <=> HYXN + beta-D-Ribofuranose | cytosol | 3.2.2.1, 3.2.2.2 | gvg:HMPREF0421_21146 | -
Hypoxanthine Phosphoribosyltransferase | HYXN + PRPP => IMP + PPi + H+ | cytosol | 2.4.2.8 | gva:HMPREF0424_1133 | -
ADENYLOSUCCINATE-SYNTHASE-RXN | GTP + L-Aspartate + IMP => Phosphate + GDP + 2 H+ + Adenylosuccinate | cytosol | 6.3.4.4 | gva:HMPREF0424_0115 | -
6-N-(1,2-dicarboxyethyl)AMP AMP-lyase | Adenylosuccinate <=> AMP + Fumarate | cytosol | 4.3.2.2 | gva:HMPREF0424_0707 | -
6-N-(1,2-Dicarboxyethyl)Amp Amp-Lyase | SAICAR <=> Fumarate + AICAR | cytosol | 4.3.2.2 | gva:HMPREF0424_0707 | -
5'-AMP nucleotidase | H2O + IMP <=> Inosine + Phosphate | cytosol | 3.1.3.5, 3.1.3.99 | bana:BARAN1_0251 | -
N-Ribosyladenine Ribohydrolase | H2O + Adenosine <=> Adenine + beta-D-Ribofuranose | cytosol | 3.2.2.1, 3.2.2.7 | gvg:HMPREF0421_21146 | -
ADENPRIBOSYLTRAN-RXN | PRPP + Adenine => PPi + AMP + H+ | cytosol | 2.4.2.7, 2.4.2.8 | syf:Synpcc7942_2454 or gva:HMPREF0424_1133 or gva:HMPREF0424_0834 | -
Amp Phosphoribohydrolase | H2O + AMP <=> alpha-D-Ribose 5-phosphate + Adenine | cytosol | 3.2.2.4 | xpo:XPG1_2741 | -
Allantoinase | (S)-(+)-allantoin + H2O => Allantoate + H+ | cytosol | 3.5.2.5 | gva:HMPREF0424_0775 | -
Allantoate deiminase | H2O + 2 H+ + Allantoate <=> Ureidoglycine + CO2 + NH3 | cytosol | 3.5.3.9 | gva:HMPREF0424_0773 | -
2'-Deoxyguanosine 5'-diphosphate:oxidized-thioredoxin | GDP + trdrd <=> dGDP + H2O + trdox | cytosol | 1.17.4.1 | gva:HMPREF0424_0177 or gvg:HMPREF0421_21333 or kcr:Kcr_0134 | -
dATP:pyruvate O2-phosphotransferase | Phosphoenolpyruvate + H+ + dGDP <=> Pyruvate + dGTP | cytosol | 2.7.1.40 | gva:HMPREF0424_0607 | -
GTP:pyruvate 2-O-phosphotransferase | GDP + Phosphoenolpyruvate + H+ <=> Pyruvate + GTP | cytosol | 2.7.1.40 | gva:HMPREF0424_0607 | -
dATP:pyruvate 2-O-phosphotransferase | Phosphoenolpyruvate + H+ + dADP <=> dATP + Pyruvate | cytosol | 2.7.1.40 | gva:HMPREF0424_0607 | -
2'-Deoxyguanosine 5'-triphosphate diphosphohydrolase | dGTP + H2O => dGMP + PPi + 2 H+ | cytosol | 3.6.1.-, 3.6.1.19 | cst:CLOST_0588 or gva:HMPREF0424_0340 | -
Dgmp Phosphotransferase | ATP + H+ + dGMP <=> ADP + dGDP | cytosol | 2.7.4.12, 2.7.4.8 | gva:HMPREF0424_0915 | -
2'-Deoxyguanosine 5'-monophosphate phosphohydrolase | H2O + dGMP => Phosphate + Deoxyguanosine | cytosol | 3.1.3.5 | bana:BARAN1_0251 | -
dGTP triphosphohydrolase | H2O + dGTP <=> Deoxyguanosine + Triphosphate + H+ | cytosol | 3.1.5.1 | gva:HMPREF0424_1051 | -
2'-Deoxyadenosine 5'-diphosphate:oxidized-thioredoxin | ADP + trdrd <=> dADP + H2O + trdox | cytosol | 1.17.4.1 | gva:HMPREF0424_0177 or gvg:HMPREF0421_21333 or kcr:Kcr_0134 | -
Atp:Damp Phosphotransferase | ATP + H+ + dAMP <=> ADP + dADP | cytosol | 2.7.4.11, 2.7.4.3 | gva:HMPREF0424_0272 | -
Gtp Diphosphokinase | ATP + GTP <=> Guanosine 5'-triphosphate,3'-diphosphate + AMP + 2 H+ | cytosol | 2.7.6.5 | gva:HMPREF0424_1091 or gva:HMPREF0424_0704 | -
Guanosine-5'-Triphosphate,3'-Diphosphate Pyrophosphatase | H2O + Guanosine 5'-triphosphate,3'-diphosphate => Guanosine 3',5'-bis(diphosphate) + Phosphate + H+ | cytosol | 3.6.1.11, 3.6.1.40 | gva:HMPREF0424_0667 | -
Guanosine-3',5'-bis(diphosphate) 3'-pyrophosphohydrolase | H2O + Guanosine 3',5'-bis(diphosphate) => PPi + GDP | cytosol | 3.1.7.2 | gva:HMPREF0424_0704 | -
2'-Deoxyinosine-5'-triphosphate pyrophosphohydrolase | dITP + H2O => dIMP + PPi + 2 H+ | cytosol | 3.6.1.-, 3.6.1.19 | cst:CLOST_0588 or gva:HMPREF0424_0340 | -
GTP diphosphohydrolase (diphosphate-forming) | H2O + GTP => PPi + 2 H+ + GMP | cytosol | 3.6.1.19, 3.6.1.8 | cst:CLOST_0588 or gva:HMPREF0424_0340 | -
Inosine 5'-triphosphate pyrophosphohydrolase | ITP + H2O => PPi + 2 H+ + IMP | cytosol | 3.6.1.-, 3.6.1.19, 3.6.1.8 | cst:CLOST_0588 or gva:HMPREF0424_0340 | -
Adenylate Cyclase, Nucleus | ATP => cAMP + PPi + H+ | cytosol | 4.6.1.1 | arp:NIES39_A07050 or lfs:HFV01_24045 or aba:Acid345_2395 or ter:Tery_3412 | -
Guanylate Cyclase, Nucleus | GTP => cGMP + PPi + H+ | cytosol | 4.6.1.1, 4.6.1.2 | arp:NIES39_A07050 or lfs:HFV01_24045 or aba:Acid345_2395 or ter:Tery_3412 | -
3.6.4.9-RXN | H2O + ATP => ADP + Phosphate + H+ | cytosol | 3.6.1.15, 3.6.1.3, 3.6.1.5 | opr:Ocepr_0567 or sta:STHERM_c14920 or cmq:B840_02390 or cki:Calkr_2296 | -
APS:ATP adenylyltransferase | APS + ATP => Sulfate + AppppA + H+ | cytosol | 2.7.7.53 | noy:EXE57_16890 | -
P1,P4-Bis(5'-Adenosyl)-Tetraphosphate Adenylohydrolase | H2O + AppppA <=> ATP + AMP + H+ | cytosol | 3.6.1.17, 3.6.1.61 | pas:Pars_2202 | -
ADP:ATP adenylyltransferase | ATP + ADP => Phosphate + H+ + AppppA | cytosol | 2.7.7.53 | noy:EXE57_16890 | -
P1,P4-Bis(5'-nucleosyl)-tetraphosphate nucleotidohydrolase | XppppX + H2O => H+ + XMP + XTP | cytosol | 3.6.1.17 | pas:Pars_2202 | -
XTP pyrophosphohydrolase | XTP + H2O => PPi + 2 H+ + XMP | cytosol | 3.6.1.-, 3.6.1.19, 3.6.1.66 | cst:CLOST_0588 or gva:HMPREF0424_0340 | -
Bis(5'-Nucleosyl)-Tetraphosphatase (Asymmetrical) | GppppG + H2O => GTP + H+ + GMP | cytosol | 3.6.1.17 | pas:Pars_2202 | -
Sulfate Adenylyltransferase | PPi + APS => ATP + Sulfate | cytosol | 2.7.7.4 | pmob:HG718_01310 or gak:X907_0578 or azt:TSH58p_03810 or rpe:RPE_1761 or abq:ABAZ39_06030 | -
Adenylylsulfate Kinase | ATP + APS <=> 3-phosphoadenylylsulfate + ADP + H+ | cytosol | 2.7.1.25 | pmob:HG718_01310 or gak:X907_0578 or azt:TSH58p_03810 or rpe:RPE_1761 or abq:ABAZ39_06030 | -
5'-Nucleotidase | H2O + AMP => Adenosine + Phosphate | cytosol | 3.1.3.5 | bana:BARAN1_0251 | -
2'-Deoxyadenosine 5'-monophosphate phosphohydrolase | dAMP + H2O => Deoxyadenosine + Phosphate | cytosol | 3.1.3.5 | bana:BARAN1_0251 | -
Glutamine Ribosylpyrophosphate 5-Phosphate Amidotransferase | H2O + L-Glutamine + PRPP => 5-Phosphoribosylamine + PPi + L-Glutamate + H+ | cytosol | 2.4.2.14 | gva:HMPREF0424_1032 | -
Phosphoribosylglycinamide Synthetase | ATP + Glycine + 5-Phosphoribosylamine => ADP + Phosphate + H+ + GAR | cytosol | 6.3.4.13 | gva:HMPREF0424_1034 | -
Phosphoribosylaminoimidazole-Succinocarboxamide Synthetase | 5'-Phosphoribosyl-4-carboxy-5-aminoimidazole + ATP + L-Aspartate => ADP + Phosphate + 2 H+ + SAICAR | cytosol | 6.3.2.6 | gva:HMPREF0424_1030 | -
5-carboxyamino-1-(5-phospho-D-ribosyl)imidazole carboxymutase | 5'-Phosphoribosyl-4-carboxy-5-aminoimidazole => 5-phosphoribosyl-5-carboxyaminoimidazole + H+ | cytosol | 5.4.99.18 | gva:HMPREF0424_1038 | -
Adenylokinase | ATP + AMP + H+ <=> 2 ADP | cytosol | 2.7.4.3 | gva:HMPREF0424_0272 | -